Carbon fixation pathways in prokaryotes in Chlamydia trachomatis serovar A (strain HAR-13 / ATCC VR-571B)
Subsystem of Path2Models BMID000000141061, a genome-scale metabolic model of Chlamydia trachomatis serovar A (strain HAR-13 / ATCC VR-571B). It holds 15 reactions and 23 genes.
The model assigns no subsystems; reactions are grouped by the KEGG pathway of their KEGG reaction, so a group may be only a fragment of its pathway. Arrows are two-way because the pipeline did not curate directions.

- ADP + phosphate + succinyl-CoA(5-) ⇌ CoA + succinate(2-) + ATP in the intracellular. Succinate:CoA ligase (ADP-forming) (EC 6.2.1.4, 6.2.1.5), encoded by CTA_0895 or CTA_0896.
- H(+) + succinate(2-) + FAD ⇌ H(+) + FADH2 + fumarate(2-) in the intracellular. Succinate:(acceptor) oxidoreductase (EC 1.3.5.1, 1.3.99.1), encoded by CTA_0641 or CTA_0642 or CTA_0643 or CTA_0644.
- H2O + fumarate(2-) ⇌ (S)-malate in the intracellular. (S)-malate hydro-lyase (fumarate-forming) (EC 4.2.1.2), encoded by CTA_0932.
- H(+) + NADH(2-) + oxaloacetate ⇌ NAD(+) + (S)-malate in the intracellular. (S)-malate:NAD+ oxidoreductase (EC 1.1.1.299, 1.1.1.37, 1.1.1.38), encoded by CTA_0410.
- succinyl-CoA(5-) + (S)-malate ⇌ (S)-malyl-CoA + succinate(2-) in the intracellular. succinyl-CoA:malate CoA-transferase (EC 2.8.3.-), encoded by CTA_0895 or CTA_0896.
- H(+) + NADH(2-) + (6R)-5,10-methylenetetrahydrofolate ⇌ 5-methyltetrahydrofolate(2-) + NAD(+) in the intracellular. 5-methyltetrahydrofolate:NAD+ oxidoreductase (EC 1.5.1.20), no gene assigned.
- H(+) + malonyl-CoA(5-) + ADP + phosphate ⇌ acetyl-CoA(4-) + ATP + bicarbonate in the intracellular. Acetyl-CoA:carbon-dioxide ligase (ADP-forming) (EC 6.4.1.2), encoded by CTA_0130 or CTA_0131 or CTA_0287 or CTA_0315.
- H(+) + CO(2) + reduced ferredoxin + acetyl-CoA(4-) ⇌ CoA + oxidized ferredoxin + pyruvate in the intracellular. pyruvate:ferredoxin 2-oxidoreductase (CoA-acetylating) (EC 1.2.7.-, 1.2.7.1), encoded by CTA_0267 or CTA_0268 or CTA_0269 or CTA_0607.
- 2 H(+) + CO(2) + 2 reduced ferredoxin + succinyl-CoA(5-) ⇌ CoA + 2 oxidized ferredoxin + 2-oxoglutarate in the intracellular. 2-oxoglutarate:ferredoxin oxidoreductase (decarboxylating) (EC 1.2.7.3), encoded by CTA_0058 or CTA_0059 or CTA_0435 or CTA_0607.
- H2O + pyruvate + ATP ⇌ 2 H(+) + AMP + phosphoenolpyruvate + phosphate in the intracellular. ATP:pyruvate,water phosphotransferase (EC 2.7.9.2), encoded by CTA_0360.
- H(+) + oxaloacetate + phosphate ⇌ CO(2) + H2O + phosphoenolpyruvate in the intracellular. phosphate:oxaloacetate carboxy-lyase (adding phosphate;phosphoenolpyruvate-forming) (EC 4.1.1.31), encoded by CTA_0772.
- (6R)-5,10-methylenetetrahydrofolate + NADP(+) ⇌ (6R)-5,10-methenyltetrahydrofolate + NADPH in the intracellular. 5,10-methylenetetrahydrofolate:NADP+ oxidoreductase (EC 1.5.1.5), encoded by CTA_0083 or MetaCyc_GJU4_82_MONOMER.
- H2O + (6R)-5,10-methenyltetrahydrofolate ⇌ H(+) + 10-formyltetrahydrofolate(2-) in the intracellular. 5,10-Methenyltetrahydrofolate 5-hydrolase (decyclizing) (EC 3.5.4.9, 6.3.4.3), encoded by CTA_0083 or MetaCyc_GJU4_82_MONOMER.
- ATP + formate + (6S)-5,6,7,8-tetrahydrofolate ⇌ 10-formyltetrahydrofolate(2-) + ADP + phosphate in the intracellular. Formate:tetrahydrofolate ligase (ADP-forming) (EC 3.5.4.9, 6.3.4.3), no gene assigned.
- H2O + cis-aconitate(3-) ⇌ citrate in the intracellular. citrate hydro-lyase (cis-aconitate-forming) (EC 4.2.1.3, 4.2.1.4), no gene assigned.

Genes: CTA_0895, CTA_0896, CTA_0932, CTA_0410, CTA_0130, CTA_0131, CTA_0287, CTA_0315, CTA_0641, CTA_0642, CTA_0643, CTA_0644, CTA_0083, MetaCyc_GJU4_82_MONOMER, CTA_0267, CTA_0268, CTA_0269, CTA_0607, CTA_0772, CTA_0360, CTA_0058, CTA_0059, CTA_0435